One subsystem of Generated by homology with MetaCyc database (JunGeng/Microbiota-D3), a genome-scale metabolic model of Haemophilus haemolyticus: 5 reactions and 5 genes.

1. alanine racemase, EC 5.1.1.1
   L-alanine <-> D-alanine  (system)
   Genes: WP_005644908.1

2. alanine aminotransferase;alanine:2-oxoglutarate aminotransferase;alanine transaminase;glutamatemdashpyruvate aminotransferase;L-alanine:2-oxoglutarate aminotransferase, EC 2.6.1.2
   2-oxoglutarate + L-alanine <-> L-glutamate + pyruvate  (system)
   Genes: DQN30_RS04455

3. aspartate aminotransferase;aspartate transaminase, EC 2.6.1.1
   2-oxoglutarate + L-aspartate <-> L-glutamate + oxaloacetate  (system)
   Genes: WP_005645322.1

4. malate dehydrogenase;malate dehydrogenase (NAD-linked);malate dehydrogenase (NAD), EC 1.1.1.37
   (S)-malate + NAD+ <-> NADH + oxaloacetate + H+  (system)
   Genes: WP_005646648.1

5. pyruvate kinase, EC 2.7.1.40
   ADP + phosphoenolpyruvate + H+ -> ATP + pyruvate  (system)
   Genes: WP_032826498.1

Subsystem: anaerobic energy metabolism (invertebrates, cytosol)